Glutamate metabolism in Staphylococcus epidermidis NIH04008
Subsystem of AGORA2 Staphylococcus epidermidis NIH04008, a genome-scale metabolic model of Staphylococcus epidermidis NIH04008, version 2.01. It holds 10 reactions and 14 genes.

1. 1-pyrroline-5-carboxylate dehydrogenase, EC 1.5.1.12
   1-Pyrroline-5-carboxylate + 2 H2O + NAD+ -> L-glutamate + H+ + NADH  (cytosol)
   Genes: HMPREF9972_RS07070
   MetaNetX MNXR69619

2. ATP:L-glutamate 1-phosphotransferase
   ATP + L-glutamate + H+ <-> ADP + L-Glutamyl 1-phosphate  (cytosol)
   Genes: HMPREF9972_RS04510 or WP_001829665.1

3. Glutamine Synthetase, EC 6.3.1.2
   ATP + L-glutamate + Ammonium -> ADP + L-glutamine + H+ + phosphate  (cytosol)
   Genes: 979222.3.223_18.peg
   Rhea 16172; KEGG R00253; MetaNetX MNXR100024

4. L-Glutamate:NADP+ oxidoreductase (transaminating), EC 1.4.1.13
   2 L-glutamate + NADP+ <-> 2-Oxoglutarate + L-glutamine + H+ + NADPH  (cytosol)
   Genes: HMPREF9972_RS10080 and HMPREF9972_RS10085
   MetaNetX MNXR31609

5. D-alanine transaminase, EC 2.6.1.21
   2-Oxoglutarate + D-alanine <-> D-Glutamate + Pyruvate  (cytosol)
   Genes: HMPREF9972_RS09895 or dat
   MetaNetX MNXR629

6. D-Glutamate hydro-lyase (cyclizing)
   D-Glutamate <-> 5-Oxo-D-proline + H2O  (cytosol)
   Genes: WP_002504881.1 or HMPREF9972_RS12660

7. glutamate racemase, EC 5.1.1.3
   D-Glutamate <-> L-glutamate  (cytosol)
   Genes: 979222.3.872.peg
   MetaNetX MNXR31606

8. Glutamate Decarboxylase, EC 4.1.1.15
   L-glutamate + H+ -> 4-Aminobutanoate + CO2  (cytosol)
   Genes: HMPREF9972_RS12705
   Rhea 17788; KEGG R00261; MetaNetX MNXR95942

9. glutamate synthase (NADH2), EC 1.4.1.13
   2-Oxoglutarate + L-glutamine + H+ + NADH -> 2 L-glutamate + NAD+  (cytosol)
   Genes: 979222.3.1995_2.peg or 979222.3.1996_1.peg
   MetaNetX MNXR31608

10. 1-pyrroline-5-carboxylate dehydrogenase, EC 1.5.1.12
   L-Glutamate 5-semialdehyde + H2O + NAD+ -> L-glutamate + 2 H+ + NADH  (cytosol)
   Genes: HMPREF9972_RS07070
   MetaNetX MNXR32297

Genes: HMPREF9972_RS09895, dat, HMPREF9972_RS04510, WP_001829665.1, 979222.3.223_18.peg, HMPREF9972_RS12705, WP_002504881.1, HMPREF9972_RS12660, HMPREF9972_RS10080, HMPREF9972_RS10085, 979222.3.872.peg, 979222.3.1995_2.peg, 979222.3.1996_1.peg, HMPREF9972_RS07070